NdisplodereJUm2807 (maureencarey/paradigm): tRNA charging
Organism: an organism or community that the file does not name
20 reactions and 21 genes.
The model file names no subsystems; reactions are grouped by the subsystem or pathway that their identifiers have in BiGG, VMH, KEGG or MetaCyc, so a group may be only a fragment of its pathway.

reaction | equation | compartment | EC | gene rule | PMID
Alanyl-tRNA synthetase | L-Alanine + ATP + TRNA(Ala) => L-Alanyl-tRNA(Ala) + AMP + Diphosphate | cytosol | 6.1.1.7 | NEDG_00263-t36_1-p1 | -
Arginyl-tRNA synthetase | L-Arginine + ATP + TRNA(Arg) => AMP + L-Arginyl-tRNA(Arg) + Diphosphate | cytosol | 6.1.1.19 | NEDG_00680-t36_1-p1 | -
Aspartyl-tRNA synthetase | L-Aspartate + ATP + TRNA(Asp) => AMP + L-Aspartyl-tRNA(Asp) + Diphosphate | cytosol | 6.1.1.23, 6.1.1.12 | NEDG_00131-t36_1-p1 | -
Lysyl-tRNA synthetase | ATP + L-Lysine + TRNA(Lys) => AMP + L-Lysine-tRNA (Lys) + Diphosphate | cytosol | 6.1.1.6 | NEDG_01940-t36_1-p1 | -
Valyl-tRNA synthetase | ATP + TRNA(Val) + L-Valine => AMP + Diphosphate + L-Valyl-tRNA(Val) | cytosol | 6.1.1.9 | NEDG_00619-t36_1-p1 or NEDG_01183-t36_1-p1 | -
Phenylalanyl-tRNA synthetase | ATP + L-Phenylalanine + TRNA(Phe) => AMP + L-Phenylalanyl-tRNA(Phe) + Diphosphate | cytosol | 6.1.1.20 | (NEDG_00782-t36_1-p1 and NEDG_01885-t36_1-p1) or NEDG_00782-t36_1-p1 or NEDG_01885-t36_1-p1 | -
Seryl-tRNA synthetase (selenocystein) | ATP + L-Serine + TRNA(SeCys) => AMP + Diphosphate + L-Seryl-tRNA(Sec) | cytosol | 6.1.1.11 | NEDG_01022-t36_1-p1 | -
Cysteinyl-tRNA synthetase | ATP + L-Cysteine + TRNA(Cys) => AMP + L-Cysteinyl-tRNA(Cys) + Diphosphate | cytosol | 6.1.1.15, 6.1.1.16 | NEDG_00885-t36_1-p1 | -
Leucyl-tRNA synthetase | ATP + L-Leucine + TRNA(Leu) => AMP + L-Leucyl-tRNA(Leu) + Diphosphate | cytosol | 6.1.1.4 | NEDG_01183-t36_1-p1 | -
Methionyl-tRNA synthetase | ATP + L-Methionine + TRNA(Met) => AMP + L-Methionyl-tRNA (Met) + Diphosphate | cytosol | 6.1.1.10 | NEDG_00814-t36_1-p1 | -
Threonyl-tRNA synthetase | ATP + L-Threonine + TRNA(Thr) => AMP + Diphosphate + L-Threonyl-tRNA(Thr) | cytosol | 6.1.1.3 | NEDG_01089-t36_1-p1 | -
Tryptophanyl-tRNA synthetase | ATP + TRNA(Trp) + L-Tryptophan => AMP + Diphosphate + L-Tryptophanyl-tRNA(Trp) | cytosol | 6.1.1.2 | NEDG_01724-t36_1-p1 | -
Asparaginyl-tRNA synthetase | L-Asparagine + ATP + TRNA Asn C10H17O10PR2 => AMP + L-Asparaginyl-tRNA(Asn) + Diphosphate | cytosol | 6.1.1.22 | NEDG_00131-t36_1-p1 or NEDG_00470-t36_1-p1 | -
Glutaminyl-tRNA synthetase | ATP + L-Glutamine + TRNA(Gln) => AMP + L-Glutaminyl-tRNA(Gln) + Diphosphate | cytosol | 6.1.1.18 | NEDG_00181-t36_1-p1 or NEDG_00780-t36_1-p1 | -
Glycyl-tRNA synthetase | ATP + Glycine + TRNA(Gly) => AMP + Glycyl-tRNA(Gly) + Diphosphate | cytosol | 6.1.1.14 | NEDG_00023-t36_1-p1 | -
Histidyl-tRNA synthetase | ATP + L-Histidine + TRNA(His) => AMP + L-Histidyl-tRNA(His) + Diphosphate | cytosol | 6.1.1.21 | NEDG_01057-t36_1-p1 | -
Isoleucyl-tRNA synthetase | ATP + L-Isoleucine + TRNA(Ile) => AMP + L-Isoleucyl-tRNA(Ile) + Diphosphate | cytosol | 6.1.1.5 | NEDG_00873-t36_1-p1 | -
Prolyl-tRNA synthetase | ATP + L-Proline + TRNA(Pro) => AMP + Diphosphate + L-Prolyl-tRNA(Pro) | cytosol | 6.1.1.15 | NEDG_00203-t36_1-p1 | -
Seryl-tRNA synthetase | ATP + L-Serine + TRNA(Ser) => AMP + Diphosphate + L-Seryl-tRNA(Ser) | cytosol | 6.1.1.11 | NEDG_01022-t36_1-p1 | -
Tyrosyl-tRNA synthetase | ATP + TRNA(Tyr) + L-Tyrosine => AMP + Diphosphate + L-Tyrosyl-tRNA(Tyr) | cytosol | 6.1.1.1 | NEDG_00150-t36_1-p1 or NEDG_01724-t36_1-p1 | -